Transport, Outer Membrane Porin in Burkholderia gladioli
Subsystem of Burkholderia.gladioli_3_model (LanCong07/maize), a genome-scale metabolic model of Burkholderia gladioli. It holds 18 reactions.
The model file names no subsystems; reactions are grouped by the subsystem or pathway that their identifiers have in BiGG, VMH, KEGG or MetaCyc, so a group may be only a fragment of its pathway.

reaction | equation | compartment | EC | gene rule | PMID
CO2 transport via diffusion (extracellular to periplasm) | CO2 [extracellular space] ⇌ CO2 [periplasm] | several | - | none (spontaneous) | -
H2O transport via diffusion (extracellular to periplasm) | H2O [extracellular space] ⇌ H2O [periplasm] | several | - | none (spontaneous) | -
Ammonia transport via diffusion (extracellular to periplasm) | Ammonium [extracellular space] ⇌ Ammonium [periplasm] | several | - | none (spontaneous) | -
Boundary reactions, extracellular space, both ways: L-alanine-D-glutamate-meso-2,6-diaminoheptanedioate-D-alanine; Acetoacetate; D-Alanyl-D-alanine; Butyrate (n-C4:0); Chloramphenicol; Decanoate (n-C10:0); Doxorubicin; Formate; Fusidic acid; Hexanoate (n-C6:0); Indole; Octanoate (n-C8:0); Propanal; Shikimate; Tetracycline.